Cardiolipin Biosynthesis CL(13:0/i-15:0/i-24:0/i-24:0) (SMP0198011)

Organism: Homo sapiens
Category: Metabolite Pathway / Metabolic

Summary
Cardiolipin (CL) is an important component of the inner mitochondrial membrane where it constitutes about 20% of the total lipid composition. It is essential for the optimal function of numerous enzymes that are involved in mitochondrial energy metabolism (Wikipedia). Cardiolipin biosynthesis occurs mainly in the mitochondria, but there also exists an alternative synthesis route for CDP-diacylglycerol that takes place in the endoplasmic reticulum. This second route may supplement this pathway. All membrane-localized enzymes are coloured dark green in the image. First, dihydroxyacetone phosphate (or glycerone phosphate) from glycolysis is used by the cytosolic enzyme glycerol-3-phosphate dehydrogenase [NAD(+)] to synthesize sn-glycerol 3-phosphate. Second, the mitochondrial outer membrane enzyme glycerol-3-phosphate acyltransferase esterifies an acyl-group to the sn-1 position of sn-glycerol 3-phosphate to form 1-acyl-sn-glycerol 3-phosphate (lysophosphatidic acid or LPA). Third, the enzyme 1-acyl-sn-glycerol-3-phosphate acyltransferase converts LPA into phosphatidic acid (PA or 1,2-diacyl-sn-glycerol 3-phosphate) by esterifying an acyl-group to the sn-2 position of the glycerol backbone. PA is then transferred to the inner mitochondrial membrane to continue cardiolipin synthesis. Fourth, magnesium-dependent phosphatidate cytidylyltransferase catalyzes the conversion of PA into CDP-diacylglycerol. Fifth, CDP-diacylglycerol--glycerol-3-phosphate 3-phosphatidyltransferase synthesizes phosphatidylglycerophosphate (PGP). Sixth, phosphatidylglycerophosphatase and protein-tyrosine phosphatase dephosphorylates PGP to form phosphatidylglycerol (PG). Last, cardiolipin synthase catalyzes the synthesis of cardiolipin by transferring a phosphatidyl group from a second CDP-diacylglycerol to PG. It requires a divalent metal cation cofactor.

Reactions among these elements
1. Dihydroxyacetone phosphate + NADH => Glycerol 3-phosphate + NAD; catalysed by Glycerol-3-phosphate dehydrogenase [NAD(+)], cytoplasmic (GPD1)

Proteins
Glycerol-3-phosphate dehydrogenase [NAD(+)], cytoplasmic (GPD1, P21695); 1-Acyl-sn-glycerol-3-phosphate acyltransferase epsilon (AGPAT5, Q9NUQ2); Phosphatidate cytidylyltransferase 2 (CDS2, O95674); CDP-diacylglycerol--glycerol-3-phosphate 3-phosphatidyltransferase, mitochondrial (PGS1, Q32NB8); Phosphatidylglycerophosphatase and protein-tyrosine phosphatase 1 (PTPMT1, Q8WUK0); Cardiolipin synthase (CRLS1, Q9UJA2); Glycerol-3-phosphate acyltransferase

Genes in the diagram
GPAM

Metabolites
CDP-DG(i-24:0/i-24:0); Coenzyme A; Cytidine monophosphate; Cytidine triphosphate; Dihydroxyacetone phosphate; Glycerol 3-phosphate; Hydrogen Ion; Isopentadecanoyl-CoA; NAD; NADH; PG(16:0/16:0); Phosphate; Pyrophosphate; Tridecanoyl-CoA; Water

References
PMID 16678169, PMID 21173190, PMID 22409430, PMID 16460752, PMID 24549054, PMID 7772607, PMID 14702039, PMID 17974005